One subsystem of minNW_allOutput (diCenzo-GC/Tn-Core), a genome-scale metabolic model of an organism or community that the file does not name: 9 reactions and 9 genes.
The model file names no subsystems; reactions are grouped by the subsystem or pathway that their identifiers have in BiGG, VMH, KEGG or MetaCyc, so a group may be only a fragment of its pathway.

- ATP + PAN <=> ADP + 4-phosphopantothenate in the cytosol. ATP:pantothenate 4'-phosphotransferase (EC 2.7.1.33), encoded by smc02567. PROTEIN_ASSOCIATION:coaA;KEGG_RID:R03018;PROTEIN_CLASS:2.7.1.33
- ATP + L-Cysteine + 4-phosphopantothenate => PPi + (R)-4'-Phosphopantothenoyl-L-cysteine + AMP in the cytosol. 4 Phosphopantothenate L cysteine ligase (EC 6.3.2.5, 6.3.2.51), encoded by smc01161. PROTEIN_ASSOCIATION:dfp;KEGG_RID:R04230;PROTEIN_CLASS:6.3.2.5
- H+ + (R)-4'-Phosphopantothenoyl-L-cysteine => CO2 + Phosphopantetheine in the cytosol. N-[(R)-4'-Phosphopantothenoyl]-L-cysteine carboxy-lyase (EC 4.1.1.36), encoded by smc01161 and smc01161. PROTEIN_ASSOCIATION:(dfp and dfp);KEGG_RID:R03269;PROTEIN_CLASS:4.1.1.36
- ATP + Phosphopantetheine <=> PPi + Dephospho-CoA in the cytosol. ATP:pantetheine-4'-phosphate adenylyltransferase (EC 2.7.7.3), encoded by smc01209. PROTEIN_ASSOCIATION:coaD;KEGG_RID:R03035;PROTEIN_CLASS:2.7.7.3
- ATP + Dephospho-CoA => ADP + CoA in the cytosol. ATP:dephospho-CoA 3'-phosphotransferase (EC 2.7.1.24), encoded by smc02790. PROTEIN_ASSOCIATION:coaE;KEGG_RID:R00130;PROTEIN_CLASS:2.7.1.24
- H+ + NADPH + ALCTT <=> NADP + 2,3-Dihydroxy-isovalerate in the cytosol. 2,3-Dihydroxy-3-methylbutanoate:NADP+ oxidoreductase (isomerizing) (EC 1.1.1.86), encoded by smc04346. PROTEIN_ASSOCIATION:ilvC;KEGG_RID:R03051;PROTEIN_CLASS:1.1.1.86
- 2,3-Dihydroxy-isovalerate => H2O + 3-Methyl-2-oxobutanoate in the cytosol. 2,3-Dihydroxy-3-methylbutanoate hydro-lyase (EC 4.2.1.9), encoded by smc04144 or smc04045. PROTEIN_ASSOCIATION:(ilvD3 or ilvD2);KEGG_RID:R01209;PROTEIN_CLASS:4.2.1.9
- H2O + 3-Methyl-2-oxobutanoate + 5-10-Methylenetetrahydrofolate <=> Tetrahydrofolate + 2-Dehydropantoate in the cytosol. 5,10-Methylenetetrahydrofolate:3-methyl-2-oxobutanoate (EC 2.1.2.11), encoded by smc01881 or smb20821. PROTEIN_ASSOCIATION:(panB or smb20821);KEGG_RID:R01226;PROTEIN_CLASS:2.1.2.11
- NADP + Pantoate <=> H+ + NADPH + 2-Dehydropantoate in the cytosol. Pantoate NADP 2 oxidoreductase (EC 1.1.1.169), encoded by smc04346. PROTEIN_ASSOCIATION:ilvC;KEGG_RID:R02472;PROTEIN_CLASS:1.1.1.169

Genes: smc02790, smc01161, smc04144, smc04045, smc02567, smc04346, smc01881, smb20821, smc01209

Subsystem: Pantothenate and CoA biosynthesis